AGORA2 Staphylococcus epidermidis NIHLM015: Cell wall biosynthesis
Organism: Staphylococcus epidermidis NIHLM015
83 reactions and 49 genes.

- dTDP-4-amino-4,6-dideoxy-D-galactose ⇌ dTDP-3-oxo-4,6-dideoxy-D-glucose + Ammonium in the cytosol. dTDP-4-amino-4,6-dideoxy-D-glucose ammonia-lyase(dTDP-3-oxo-4,6-dideoxy-D-glucose-forming), encoded by HMPREF9978_RS11300 or WP_002491426.1.
- CMP + 2 H+ + Plasmenylethanolamine ⇌ 1-Alkenyl-2-acylglycerol + CDP-ethanolamine(1-) in the cytosol. R07384, encoded by WP_002491401.1 or HMPREF9978_RS08620.
- N-Acetyl-beta-D-mannosaminyl-1,4-N-acetyl-D- glucosaminyldiphosphoundecaprenol + 45 CDPglycerol ⇌ 45 CMP + 45 H+ + Prenol-45n teichoic acid in the cytosol. CDP-glycerol polyglycerophosphate glycerophosphotransferase, encoded by HMPREF9978_RS02045 and HMPREF9978_RS10845.
- 45 D-alanine + 45 ATP + Prenol-45n teichoic acid → 45 AMP + 45 H2O + 45 Diphosphate + Prenol-45n teichoic acid-alanine substituted in the cytosol. D-alanine-polyphosphoribitol ligase, encoded by HMPREF9978_RS09870 and (dltC [WP_001831996.1] or HMPREF9978_RS09865) and HMPREF9978_RS09860 and HMPREF9978_RS09875.
- Peptidoglycan polymer (n-1 subunits) + Prenol-45n teichoic acid-alanine substituted ⇌ glycerol teichoic acid (n=45), linked, D-ala substituted + Undecaprenyl phosphate in the cytosol. Teichoic acid D-alanine substituted export, encoded by (HMPREF9978_RS05290 or HMPREF9978_RS10850) and (HMPREF9978_RS10855 or HMPREF9978_RS05285).
- UDP-N-acetyl-alpha-D-glucosamine(2-) + Undecaprenyl phosphate → UMP + Undecaprenyl diphospho N-acetyl-glucosamine in the cytosol. UDP-N-acetylglucosamine:undecaprenylphosphate N-acetylglucosamine -1-phosphate transferase (EC 2.7.8.33), encoded by HMPREF9978_RS10315.
- H2O + 30 UDP-N-acetyl-D-galactosamine(2-) + 30 UDPglucose ⇌ minor teichoic acid (acetylgalactosamine glucose phosphate, n=30) + 30 UDP + 30 UMP in the cytosol. Minor teichoic acid synthesis (n=30), no gene assigned.
- UDP-N-acetylmuramoyl-L-alanyl-gamma-D-glutamyl-L-lysyl-D-alanyl-D-alanine + Undecaprenyl phosphate → Undecaprenyl-diphospho-N-acetylmuramoyl-L-alanyl-gamma-D-glutamyl-L-lysyl-D-alanyl-D-alanine + UMP in the cytosol. phospho-N-acetylmuramoyl-pentapeptide-transferase (gamma-glutamate) (EC 2.7.8.13), encoded by WP_002491401.1 or HMPREF9978_RS08620.
- Undecaprenyl-diphospho-N-acetylmuramoyl-L-alanyl-gamma-D-glutamyl-L-lysyl-D-alanyl-D-alanine + UDP-N-acetyl-alpha-D-glucosamine(2-) → H+ + Undecaprenyl-diphospho-N-acetylmuramoyl-(N-acetylglucosamine)-L-alanyl-gamma-D-glutamyl-L-lysyl-D-alanyl-D-alanine + UDP in the cytosol. UDP-N-acetylglucosamine-N-acetylmuramyl-(pentapeptide)pyrophosphoryl-undecaprenol N-acetylglucosamine transferase (EC 2.4.1.227), encoded by HMPREF9978_RS07450 or WP_002490994.1.
- ATP + Ammonium + Undecaprenyl-diphospho-N-acetylmuramoyl-(N-acetylglucosamine)-L-alanyl-gamma-D-glutamyl-L-lysyl-D-alanyl-D-alanine → ADP + H+ + phosphate + Undecaprenyl-diphospho-N-acetylmuramoyl-(N-acetylglucosamine)-L-alanyl-D-isoglutaminyl-L-lysyl-D-alanyl-D-alanine in the cytosol. glutamine synthetase (uaaGgla) (EC 6.3.1.2), encoded by HMPREF9978_RS07995.
- Undecaprenyl phosphate + UDP-N-acetylmuramoyl-L-alanyl-D-glutamyl-meso-2,6-diaminopimeloyl-D-alanyl-D-alanine → Undecaprenyl-diphospho-N-acetylmuramoyl-L-alanyl-D-glutamyl-meso-2,6-diaminopimeloyl-D-alanyl-D-alanine + UMP in the cytosol. phospho-N-acetylmuramoyl-pentapeptide-transferase (meso-2,6-diaminopimelate) (EC 2.7.8.13), encoded by WP_002491401.1 or HMPREF9978_RS08620.
- UDP-N-acetyl-alpha-D-glucosamine(2-) + Undecaprenyl-diphospho-N-acetylmuramoyl-L-alanyl-D-glutamyl-meso-2,6-diaminopimeloyl-D-alanyl-D-alanine → H+ + Undecaprenyl-diphospho-N-acetylmuramoyl-(N-acetylglucosamine)-L-ala-D-glu-meso-2,6-diaminopimeloyl-D-ala-D-ala + UDP in the cytosol. UDP-N-acetylglucosamine-N-acetylmuramyl-(pentapeptide)pyrophosphoryl-undecaprenol N-acetylglucosamine transferase (EC 2.4.1.227), encoded by HMPREF9978_RS07450 or WP_002490994.1.
- ATP + Ammonium + Undecaprenyl-diphospho-N-acetylmuramoyl-(N-acetylglucosamine)-L-ala-D-glu-meso-2,6-diaminopimeloyl-D-ala-D-ala → ADP + H+ + phosphate + Undecaprenyl-diphospho-N-acetylmuramoyl-(N-acetylglucosamine)-L-alanyl-D-glutaminyl-meso-2,6-diaminopimeloyl-D-alanyl-D-alanine in the cytosol. glutamine synthetase (uaagmda) (EC 6.3.1.2), encoded by HMPREF9978_RS07995.
- Peptidoglycan polymer (n-1 subunits) + H+ + Undecaprenyl-diphospho-N-acetylmuramoyl-(N-acetylglucosamine)-L-ala-D-glu-meso-2,6-diaminopimeloyl-D-ala-D-ala → Peptidoglycan polymer (n subunits) + CO2 + Undecaprenyl diphosphate in the cytosol. Peptidoglycan subunit synthesis, encoded by HMPREF9978_RS06060 or HMPREF9978_RS07320.
- H2O + Undecaprenyl diphosphate → H+ + phosphate + Undecaprenyl phosphate in the cytosol. undecaprenyl-diphosphatase (EC 3.6.1.27), encoded by WP_002445869.1 or HMPREF9978_RS10650.
- Peptidoglycan polymer (n-1 subunits) + Prenol-45n teichoic acid-glucose substituted ⇌ glycerol teichoic acid (n=45), linked, glucose substituted + Undecaprenyl phosphate in the cytosol. Teichoic acid glucose substituted export, encoded by (HMPREF9978_RS10850 or HMPREF9978_RS05290) and (HMPREF9978_RS05285 or HMPREF9978_RS10855).
- Peptidoglycan polymer (n-1 subunits) + Prenol-45n teichoic acid ⇌ glycerol teichoic acid (n=45), linked, unsubstituted + Undecaprenyl phosphate in the cytosol. Teichoic acid unsubstituted export, encoded by (HMPREF9978_RS10855 or HMPREF9978_RS05285) and (HMPREF9978_RS05290 or HMPREF9978_RS10850).
- Prenol-45n teichoic acid + 45 UDPglucose ⇌ 45 H+ + Prenol-45n teichoic acid-glucose substituted + 45 UDP in the cytosol. Polyglycerol-phosphate alpha-glucosyltransferase, encoded by HMPREF9978_RS01125 or HMPREF9978_RS00220 or HMPREF9978_RS01130 or HMPREF9978_RS02745 or HMPREF9978_RS11220.
- Ethanolamine → Acetaldehyde + Ammonium in the cytosol. Ethanolamine ammonia-lyase (EC 4.3.1.7), encoded by WP_002458558.1 or HMPREF9978_RS05100.
- Acetyl-CoA + D-Glucosamine 1-phosphate → N-Acetyl-D-glucosamine 1-phosphate + CoA + H+ in the cytosol. glucosamine-1-phosphate N-acetyltransferase (EC 2.3.1.157), encoded by 979216.3.1454_5_4.peg.
- ATP + Ammonium + Undecaprenyl-diphospho-N-acetylmuramoyl-(N-acetylglucosamine)-L-alanyl-D-glutamyl-L-lysyl-D-alanyl-D-alanine → ADP + H+ + phosphate + Undecaprenyl-diphospho-N-acetylmuramoyl-(N-acetylglucosamine)-L-alanyl-D-glutaminyl-L-lysyl-D-alanyl-D-alanine in the cytosol. glutamine synthetase (uaaAgld) (EC 6.3.1.2), encoded by HMPREF9978_RS07995.
- Glycerol 3-phosphate + fa6coa,Iso-C16:0 CoA Isohexadecanoyl-CoA ⇌ 1-hexadecanoyl-sn-glycerol 3-phosphate + CoA in the cytosol. Hexadecanoyl(palmitoyl)-glycerol-3-phosphate O-acyltransferase, encoded by plsY [WP_002439653.1] or (HMPREF9978_RS07790 and HMPREF9978_RS08390).
- 1,2-Diisoheptadecanoyl-sn-glycerol + UDPglucose ⇌ H+ + Monoglucosyl-1,2 diisoheptadecanoylglycerol + UDP in the cytosol. isoheptadecanoyl-UDP-glucosyltransferase (monoglucosyl), encoded by HMPREF9978_RS09520.
- Monoglucosyl-1,2 diisoheptadecanoylglycerol + UDPglucose ⇌ Diglucosyl-1,2 diisoheptadecanoylglycerol + H+ + UDP in the cytosol. isoheptadecanoyl-UDP-glucosyltransferase (diglucosyl), encoded by HMPREF9978_RS09520.
- 24 CDPglycerol + Diglucosyl-1,2 diisoheptadecanoylglycerol ⇌ 24 CMP + 24 H+ + Isoheptadecanoyllipoteichoic acid (n=24), linked, unsubstituted in the cytosol. isoheptadecanoyl-lipoteichoic acid synthesis (n=24), linked, unsubstituted (EC 2.7.8.12), encoded by HMPREF9978_RS02045.
- Isoheptadecanoyllipoteichoic acid (n=24), linked, unsubstituted + 24 UDPglucose ⇌ 24 H+ + Isoheptadecanoyllipoteichoic acid (n=24), linked, glucose substituted + 24 UDP in the cytosol. Isoheptadecanoyl-lipoteichoic acid synthesis n=24 linked glucose substituted, encoded by HMPREF9978_RS00220 or HMPREF9978_RS01125 or HMPREF9978_RS02745 or HMPREF9978_RS01130 or HMPREF9978_RS11220.
- 24 D-alanine + 24 ATP + Isoheptadecanoyllipoteichoic acid (n=24), linked, unsubstituted → 24 AMP + 24 H2O + Isoheptadecanoyllipoteichoic acid (n=24), linked, D-alanine substituted + 24 Diphosphate in the cytosol. Isoheptadecanoyl-lipoteichoic acid synthesis n=24 unlinked D-alanine substituted, encoded by HMPREF9978_RS09860.
- Isoheptadecanoyllipoteichoic acid (n=24), linked, unsubstituted + 24 UDP-N-acetyl-alpha-D-glucosamine(2-) ⇌ 24 H+ + Isoheptadecanoyllipoteichoic acid (n=24), linked, N-acetyl-D-glucosamine + 24 UDP in the cytosol. isoheptadecanoyl-lipoteichoic acid synthesis (n=24), linked, N-acetylglucosamine substituted (EC 2.7.8.-), encoded by HMPREF9978_RS10315.
- 1,2-Diisopentadecanoyl-sn-glycerol + UDPglucose ⇌ H+ + Monoglucosyl-1,2 diisopentadecanoylglycerol + UDP in the cytosol. isopentadecanoyl-UDP-glucosyltransferase (monoglucosyl), encoded by HMPREF9978_RS09520.
- Monoglucosyl-1,2 diisopentadecanoylglycerol + UDPglucose ⇌ Diglucosyl-1,2 diisopentadecanoylglycerol + H+ + UDP in the cytosol. isopentadecanoyl-UDP-glucosyltransferase (diglucosyl), encoded by HMPREF9978_RS09520.
- 24 CDPglycerol + Diglucosyl-1,2 diisopentadecanoylglycerol ⇌ 24 CMP + 24 H+ + Isopentadecanoyllipoteichoic acid (n=24), linked, unsubstituted in the cytosol. isopentadecanoyl-lipoteichoic acid synthesis (n=24), linked, unsubstituted (EC 2.7.8.12), encoded by HMPREF9978_RS02045.
- Isopentadecanoyllipoteichoic acid (n=24), linked, unsubstituted + 24 UDPglucose ⇌ 24 H+ + Isopentadecanoyllipoteichoic acid (n=24), linked, glucose substituted + 24 UDP in the cytosol. Isopentadecanoyl-lipoteichoic acid synthesis n=24 linked glucose substituted, encoded by HMPREF9978_RS11220 or HMPREF9978_RS01130 or HMPREF9978_RS02745 or HMPREF9978_RS01125 or HMPREF9978_RS00220.
- 24 D-alanine + 24 ATP + Isopentadecanoyllipoteichoic acid (n=24), linked, unsubstituted → 24 AMP + 24 H2O + Isopentadecanoyllipoteichoic acid (n=24), linked, D-alanine substituted + 24 Diphosphate in the cytosol. Isopentadecanoyl-lipoteichoic acid synthesis n=24 unlinked D-alanine substituted, encoded by HMPREF9978_RS09860.
- Isopentadecanoyllipoteichoic acid (n=24), linked, unsubstituted + 24 UDP-N-acetyl-alpha-D-glucosamine(2-) ⇌ 24 H+ + Isopentadecanoyllipoteichoic acid (n=24), linked, N-acetyl-D-glucosamine + 24 UDP in the cytosol. isopentadecanoyl-lipoteichoic acid synthesis (n=24), linked, N-acetylglucosamine substituted (EC 2.7.8.-), encoded by HMPREF9978_RS10315.
- 1,2-Diisotetradecanoyl-sn-glycerol + UDPglucose ⇌ H+ + Monoglucosyl-1,2 diisotetradecanoylglycerol + UDP in the cytosol. isotetradecanoyl-UDP-glucosyltransferase (monoglucosyl), encoded by HMPREF9978_RS09520.
- Monoglucosyl-1,2 diisotetradecanoylglycerol + UDPglucose ⇌ Diglucosyl-1,2 diisotetradecanoylglycerol + H+ + UDP in the cytosol. isotetradecanoyl-UDP-glucosyltransferase (diglucosyl), encoded by HMPREF9978_RS09520.
- 24 CDPglycerol + Diglucosyl-1,2 diisotetradecanoylglycerol ⇌ 24 CMP + 24 H+ + Isotetradecanoyllipoteichoic acid (n=24), linked, unsubstituted in the cytosol. isotetradecanoyl-lipoteichoic acid synthesis (n=24), linked, unsubstituted (EC 2.7.8.12), encoded by HMPREF9978_RS02045.
- Isotetradecanoyllipoteichoic acid (n=24), linked, unsubstituted + 24 UDPglucose ⇌ 24 H+ + Isotetradecanoyllipoteichoic acid (n=24), linked, glucose substituted + 24 UDP in the cytosol. Isotetradecanoyl-lipoteichoic acid synthesis n=24 linked glucose substituted, encoded by HMPREF9978_RS02745 or HMPREF9978_RS01130 or HMPREF9978_RS11220 or HMPREF9978_RS00220 or HMPREF9978_RS01125.
- 24 D-alanine + 24 ATP + Isotetradecanoyllipoteichoic acid (n=24), linked, unsubstituted → 24 AMP + 24 H2O + Isotetradecanoyllipoteichoic acid (n=24), linked, D-alanine substituted + 24 Diphosphate in the cytosol. Isotetradecanoyl-lipoteichoic acid synthesis n=24 unlinked D-alanine substituted, encoded by HMPREF9978_RS09860.
- Isotetradecanoyllipoteichoic acid (n=24), linked, unsubstituted + 24 UDP-N-acetyl-alpha-D-glucosamine(2-) ⇌ 24 H+ + Isotetradecanoyllipoteichoic acid (n=24), linked, N-acetyl-D-glucosamine + 24 UDP in the cytosol. isotetradecanoyl-lipoteichoic acid synthesis (n=24), linked, N-acetylglucosamine substituted (EC 2.7.8.-), encoded by HMPREF9978_RS10315.
- 1,2-Diisohexadecanoyl-sn-glycerol + UDPglucose ⇌ H+ + Monoglucosyl-1,2 diisohexadecanoylglycerol + UDP in the cytosol. isohexadecanoyl-UDP-glucosyltransferase (monoglucosyl), encoded by HMPREF9978_RS09520.
- Monoglucosyl-1,2 diisohexadecanoylglycerol + UDPglucose ⇌ Diglucosyl-1,2 diisohexadecanoylglycerol + H+ + UDP in the cytosol. isohexadecanoyl-UDP-glucosyltransferase (diglucosyl), encoded by HMPREF9978_RS09520.
- 24 CDPglycerol + Diglucosyl-1,2 diisohexadecanoylglycerol ⇌ 24 CMP + 24 H+ + Isohexadecanoyllipoteichoic acid (n=24), linked, unsubstituted in the cytosol. isohexadecanoyl-lipoteichoic acid synthesis (n=24), linked, unsubstituted (EC 2.7.8.12), encoded by HMPREF9978_RS02045.
- Isohexadecanoyllipoteichoic acid (n=24), linked, unsubstituted + 24 UDPglucose ⇌ 24 H+ + Isohexadecanoyllipoteichoic acid (n=24), linked, glucose substituted + 24 UDP in the cytosol. Isohexadecanoyl-lipoteichoic acid synthesis n=24 linked glucose substituted, encoded by HMPREF9978_RS01130 or HMPREF9978_RS02745 or HMPREF9978_RS11220 or HMPREF9978_RS00220 or HMPREF9978_RS01125.
- 24 D-alanine + 24 ATP + Isohexadecanoyllipoteichoic acid (n=24), linked, unsubstituted → 24 AMP + 24 H2O + Isohexadecanoyllipoteichoic acid (n=24), linked, D-alanine substituted + 24 Diphosphate in the cytosol. Isohexadecanoyl-lipoteichoic acid synthesis n=24 unlinked D-alanine substituted, encoded by HMPREF9978_RS09860.
- Isohexadecanoyllipoteichoic acid (n=24), linked, unsubstituted + 24 UDP-N-acetyl-alpha-D-glucosamine(2-) ⇌ 24 H+ + Isohexadecanoyllipoteichoic acid (n=24), linked, N-acetyl-D-glucosamine + 24 UDP in the cytosol. isohexadecanoyl-lipoteichoic acid synthesis (n=24), linked, N-acetylglucosamine substituted (EC 2.7.8.-), encoded by HMPREF9978_RS10315.
- 1,2-Diacyl-sn-glycerol (ditetradecanoyl, n-C14:0) + UDPglucose ⇌ H+ + Monoglucosyl-1,2 dimyristoylglycerol + UDP in the cytosol. Myristoyl-UDP-glucosyltransferase monoglucosyl, encoded by HMPREF9978_RS09520.
- Monoglucosyl-1,2 dimyristoylglycerol + UDPglucose ⇌ Diglucosyl-1,2 dimyristoylglycerol + H+ + UDP in the cytosol. Myristoyl-UDP-glucosyltransferase diglucosyl, encoded by HMPREF9978_RS09520.
- 24 CDPglycerol + Diglucosyl-1,2 dimyristoylglycerol ⇌ 24 CMP + 24 H+ + Myristoyllipoteichoic acid (n=24), linked, unsubstituted in the cytosol. myristoyl-lipoteichoic acid synthesis (n=24), linked, unsubstituted (EC 2.7.8.12), encoded by HMPREF9978_RS02045.
- Myristoyllipoteichoic acid (n=24), linked, unsubstituted + 24 UDPglucose ⇌ 24 H+ + Myristoyllipoteichoic acid (n=24), linked, glucose substituted + 24 UDP in the cytosol. Myristoyl-lipoteichoic acid synthesis n=24 linked glucose substituted, encoded by HMPREF9978_RS01130 or HMPREF9978_RS02745 or HMPREF9978_RS11220 or HMPREF9978_RS00220 or HMPREF9978_RS01125.
- 24 D-alanine + 24 ATP + Myristoyllipoteichoic acid (n=24), linked, unsubstituted → 24 AMP + 24 H2O + Myristoyllipoteichoic acid (n=24), linked, D-alanine substituted + 24 Diphosphate in the cytosol. Myristoyl-lipoteichoic acid synthesis n=24 unlinked D-alanine substituted, encoded by HMPREF9978_RS09860.
- Myristoyllipoteichoic acid (n=24), linked, unsubstituted + 24 UDP-N-acetyl-alpha-D-glucosamine(2-) ⇌ 24 H+ + Myristoyllipoteichoic acid (n=24), linked, N-acetyl-D-glucosamine + 24 UDP in the cytosol. myristoyl-lipoteichoic acid synthesis (n=24), linked, N-acetylglucosamine substituted (EC 2.7.8.-), encoded by HMPREF9978_RS10315.
- D-Glucosamine 1-phosphate ⇌ D-Glucosamine 6-phosphate in the cytosol. phosphoglucosamine mutase (EC 5.4.2.10), encoded by 979216.3.1433_3.peg or 979216.3.1748_3.peg.
- 1,2-Diacyl-sn-glycerol (dihexadecanoyl, n-C16:0) + UDPglucose ⇌ H+ + Monoglucosyl-1,2 dipalmitoylglycerol + UDP in the cytosol. Palmitoyl-UDP-glucosyltransferase monoglucosyl, encoded by HMPREF9978_RS09520.
- Monoglucosyl-1,2 dipalmitoylglycerol + UDPglucose ⇌ Diglucosyl-1,2 dipalmitoylglycerol + H+ + UDP in the cytosol. Palmitoyl-UDP-glucosyltransferase diglucosyl, encoded by HMPREF9978_RS09520.
- 24 CDPglycerol + Diglucosyl-1,2 dipalmitoylglycerol ⇌ 24 CMP + 24 H+ + Palmitoyllipoteichoic acid (n=24), linked, unsubstituted in the cytosol. palmitoyl-lipoteichoic acid synthesis (n=24), linked, unsubstituted (EC 2.7.8.12), encoded by HMPREF9978_RS02045.
- Palmitoyllipoteichoic acid (n=24), linked, unsubstituted + 24 UDPglucose ⇌ 24 H+ + Palmitoyllipoteichoic acid (n=24), linked, glucose substituted + 24 UDP in the cytosol. Palmitoyl-lipoteichoic acid synthesis n=24 linked glucose substituted, encoded by HMPREF9978_RS01130 or HMPREF9978_RS02745 or HMPREF9978_RS11220 or HMPREF9978_RS00220 or HMPREF9978_RS01125.
- 24 D-alanine + 24 ATP + Palmitoyllipoteichoic acid (n=24), linked, unsubstituted → 24 AMP + 24 H2O + Palmitoyllipoteichoic acid (n=24), linked, D-alanine substituted + 24 Diphosphate in the cytosol. Palmitoyl-lipoteichoic acid synthesis n=24 unlinked D-alanine substituted, encoded by HMPREF9978_RS09860.
- Palmitoyllipoteichoic acid (n=24), linked, unsubstituted + 24 UDP-N-acetyl-alpha-D-glucosamine(2-) ⇌ 24 H+ + Palmitoyllipoteichoic acid (n=24), linked, N-acetyl-D-glucosamine + 24 UDP in the cytosol. palmitoyl-lipoteichoic acid synthesis (n=24), linked, N-acetylglucosamine substituted (EC 2.7.8.-), encoded by HMPREF9978_RS10315.
- Glycerol 3-phosphate + Stearoyl-CoA (n-C18:0CoA) → 1-octadecanoyl-sn-glycerol 3-phosphate + CoA in the cytosol. Stearoyl-glycerol-3-phosphate O-acyltransferase, encoded by plsY [WP_002439653.1] or (HMPREF9978_RS08390 and HMPREF9978_RS07790).
- 1,2-Diacyl-sn-glycerol (dioctadecanoyl, n-C18:0) + UDPglucose → H+ + Monoglucosyl-1,2 distearoylglycerol + UDP in the cytosol. Stearoyl-UDP-glucosyltransferase monoglucosyl, encoded by HMPREF9978_RS09520.
- Monoglucosyl-1,2 distearoylglycerol + UDPglucose → Diglucosyl-1,2 distearoylglycerol + H+ + UDP in the cytosol. Stearoyl-UDP-glucosyltransferase diglucosyl, encoded by HMPREF9978_RS09520.
- 24 CDPglycerol + Diglucosyl-1,2 distearoylglycerol ⇌ 24 CMP + 24 H+ + Stearoyllipoteichoic acid (n=24), linked, unsubstituted in the cytosol. stearoyl-lipoteichoic acid synthesis (n=24), linked, unsubstituted (EC 2.7.8.12), encoded by HMPREF9978_RS02045.
- Stearoyllipoteichoic acid (n=24), linked, unsubstituted + 24 UDPglucose ⇌ 24 H+ + Stearoyllipoteichoic acid (n=24), linked, glucose substituted + 24 UDP in the cytosol. Stearoyl-lipoteichoic acsd synthesis n=24 linked glucose substituted, encoded by HMPREF9978_RS01125 or HMPREF9978_RS00220 or HMPREF9978_RS01130 or HMPREF9978_RS02745 or HMPREF9978_RS11220.
- 24 D-alanine + 24 ATP + Stearoyllipoteichoic acid (n=24), linked, unsubstituted → 24 AMP + 24 H2O + 24 Diphosphate + Stearoyllipoteichoic acid (n=24), linked, D-alanine substituted in the cytosol. Stearoyl-lipoteichoic acid synthesis n=24 unlinked D-alanine substituted, encoded by HMPREF9978_RS09860.
- Stearoyllipoteichoic acid (n=24), linked, unsubstituted + 24 UDP-N-acetyl-alpha-D-glucosamine(2-) ⇌ 24 H+ + Stearoyllipoteichoic acid (n=24), linked, N-acetyl-D-glucosamine + 24 UDP in the cytosol. stearoyl-lipoteichoic acid synthesis (n=24), linked, N-acetylglucosamine substituted (EC 2.7.8.-), encoded by HMPREF9978_RS10315.
- Glycerol 3-phosphate + Tetradecanoyl-CoA (n-C14:0CoA) ⇌ 1-tetradecanoyl-sn-glycerol 3-phosphate + CoA in the cytosol. Tetradecanoyl-CoA(myristoyl)-glycerol-3-phosphate O-acyltransferase, encoded by plsY [WP_002439653.1] or (HMPREF9978_RS08390 and HMPREF9978_RS07790).
- 24 CDPglycerol + Diglucosyl-1,2 dianteisopentadecanoylglycerol ⇌ Anteisopentadecanoyllipoteichoic acid (n=24), linked, unsubstituted + 24 CMP + 24 H+ in the cytosol. anteisopentadecanoyl-lipoteichoic acid synthesis (n=24), linked, unsubstituted (EC 2.7.8.12), encoded by HMPREF9978_RS02045.
- Anteisopentadecanoyllipoteichoic acid (n=24), linked, unsubstituted + 24 UDPglucose ⇌ Anteisopentadecanoyllipoteichoic acid (n=24), linked, glucose substituted + 24 H+ + 24 UDP in the cytosol. Anteisopentadecanoyl-lipoteichoic acid synthesis n=24 linked glucose substituted, encoded by HMPREF9978_RS11220 or HMPREF9978_RS02745 or HMPREF9978_RS01130 or HMPREF9978_RS00220 or HMPREF9978_RS01125.
- Anteisopentadecanoyllipoteichoic acid (n=24), linked, unsubstituted + 24 D-alanine + 24 ATP → Anteisopentadecanoyllipoteichoic acid (n=24), linked, D-alanine substituted + 24 AMP + 24 H2O + 24 Diphosphate in the cytosol. Anteisopentadecanoyl-lipoteichoic acid synthesis n=24 unlinked D-alanine substituted, encoded by HMPREF9978_RS09860.
- Anteisopentadecanoyllipoteichoic acid (n=24), linked, unsubstituted + 24 UDP-N-acetyl-alpha-D-glucosamine(2-) ⇌ Anteisopentadecanoyllipoteichoic acid (n=24), linked, N-acetyl-D-glucosamine + 24 H+ + 24 UDP in the cytosol. anteisopentadecanoyl-lipoteichoic acid synthesis (n=24), linked, N-acetylglucosamine substituted (EC 2.7.8.-), encoded by HMPREF9978_RS10315.
- 24 CDPglycerol + Diglucosyl-1,2 dianteisoheptadecanoylglycerol ⇌ Anteisoheptadecanoyllipoteichoic acid (n=24), linked, unsubstituted + 24 CMP + 24 H+ in the cytosol. anteisoheptadecanoyl-lipoteichoic acid synthesis (n=24), linked, unsubstituted (EC 2.7.8.12), encoded by HMPREF9978_RS02045.
- Anteisoheptadecanoyllipoteichoic acid (n=24), linked, unsubstituted + 24 UDPglucose ⇌ Anteisoheptadecanoyllipoteichoic acid (n=24), linked, glucose substituted + 24 H+ + 24 UDP in the cytosol. Anteisoheptadecanoyl-lipoteichoic acid synthesis n=24 linked glucose substituted, encoded by HMPREF9978_RS01125 or HMPREF9978_RS00220 or HMPREF9978_RS01130 or HMPREF9978_RS02745 or HMPREF9978_RS11220.
- Anteisoheptadecanoyllipoteichoic acid (n=24), linked, unsubstituted + 24 D-alanine + 24 ATP → Anteisoheptadecanoyllipoteichoic acid (n=24), linked, D-alanine substituted + 24 AMP + 24 H2O + 24 Diphosphate in the cytosol. Anteisoheptadecanoyl-lipoteichoic acid synthesis n=24 unlinked D-alanine substituted, encoded by HMPREF9978_RS09860.
- Anteisoheptadecanoyllipoteichoic acid (n=24), linked, unsubstituted + 24 UDP-N-acetyl-alpha-D-glucosamine(2-) ⇌ Anteisoheptadecanoyllipoteichoic acid (n=24), linked, N-acetyl-D-glucosamine + 24 H+ + 24 UDP in the cytosol. anteisoheptadecanoyl-lipoteichoic acid synthesis (n=24), linked, N-acetylglucosamine substituted (EC 2.7.8.-), encoded by HMPREF9978_RS10315.
- H+ + NADPH + UDP-N-acetyl-3-O-(1-carboxyvinyl)-D-glucosamine → NADP+ + UDP-N-acetylmuramate in the cytosol. UDP-N-acetylenolpyruvoylglucosamine reductase (EC 1.1.1.158), encoded by HMPREF9978_RS10360 or WP_002445929.1.
- L-alanine + ATP + UDP-N-acetylmuramate → ADP + H+ + phosphate + UDP-N-acetylmuramoyl-L-alanine in the cytosol. UDP-N-acetylmuramoyl-L-alanine synthetase (EC 6.3.2.8), encoded by HMPREF9978_RS06030 or WP_002502142.1.
- ATP + D-Glutamate + UDP-N-acetylmuramoyl-L-alanine → ADP + H+ + phosphate + UDP-N-acetylmuramoyl-L-alanyl-D-glutamate in the cytosol. UDP-N-acetylmuramoyl-L-alanyl-D-glutamate synthetase (EC 6.3.2.9), encoded by WP_002486280.1 or HMPREF9978_RS08615.
- ATP + L-lysine + UDP-N-acetylmuramoyl-L-alanyl-D-glutamate ⇌ ADP + H+ + phosphate + UDP-N-acetylmuramoyl-L-alanyl-alpha-D-glutamyl-L-lysine in the cytosol. UDP-N-acetylmuramoyl-L-alanyl-D-glutamate:L-lysine ligase, encoded by WP_002446539.1 or HMPREF9978_RS06870.
- meso-2,6-Diaminoheptanedioate + ATP + UDP-N-acetylmuramoyl-L-alanyl-D-glutamate → ADP + H+ + phosphate + UDP-N-acetylmuramoyl-L-alanyl-D-gamma-glutamyl-meso-2,6-diaminopimelate in the cytosol. UDP-N-acetylmuramoyl-L-alanyl-D-glutamyl-meso-2,6-diaminopimelate synthetase (EC 6.3.2.13), no gene assigned.
- D-Alanyl-D-alanine + ATP + UDP-N-acetylmuramoyl-L-alanyl-D-gamma-glutamyl-meso-2,6-diaminopimelate → ADP + H+ + phosphate + UDP-N-acetylmuramoyl-L-alanyl-D-glutamyl-meso-2,6-diaminopimeloyl-D-alanyl-D-alanine in the cytosol. UDP-N-acetylmuramoyl-L-alanyl-D-glutamyl-meso-2,6-diaminopimeloyl-D-alanyl-D-alanine synthetase (EC 6.3.2.15), encoded by HMPREF9978_RS0111700 or WP_002491192.1.
- Farnesyl diphosphate + 8 Isopentenyl diphosphate → 8 Diphosphate + Undecaprenyl diphosphate in the cytosol. Undecaprenyl diphosphate synthase (EC 2.5.1.31), encoded by HMPREF9978_RS08240.
- 2-Octaprenyl-6-methoxy-1,4-benzoquinone + S-Adenosyl-L-methionine → 2-Octaprenyl-3-methyl-6-methoxy-1,4-benzoquinone + S-Adenosyl-L-homocysteine + H+ in the cytosol. URFGTT (EC 2.1.1.-), encoded by 979216.3.870_13.peg.